One subsystem of AGORA2 Bacteroides vulgatus ERR2221259, a genome-scale metabolic model of Bacteroides vulgatus ERR2221259, version 2.01: 18 reactions and 6 genes.

1. Hydrolysis of L-alanyl-L-aspartate, EC 3.4.11.23
   L-alanyl-L-aspartate + H2O <=> L-alanine + L-aspartate  (cytosol)
   Genes: (ERR2221259.contigs.RAST.CDS.743 or ERR2221259.contigs.RAST.CDS.3290) or ERR2221259.contigs.RAST.CDS.1259 or (ERR2221259.contigs.RAST.CDS.1975 or ERR2221259.contigs.RAST.CDS.236) or ERR2221259.contigs.RAST.CDS.2361 or ERR2221259.contigs.RAST.CDS.2361

2. Hydrolysis of L-alanyl-L-glutamine, EC 3.4.11.23
   L-alanyl-L-glutamine + H2O <=> L-alanine + L-glutamine  (cytosol)
   Genes: (ERR2221259.contigs.RAST.CDS.743 or ERR2221259.contigs.RAST.CDS.3290) or ERR2221259.contigs.RAST.CDS.1259 or (ERR2221259.contigs.RAST.CDS.236 or ERR2221259.contigs.RAST.CDS.1975) or ERR2221259.contigs.RAST.CDS.2361 or ERR2221259.contigs.RAST.CDS.2361

3. Hydrolysis of L-alanyl-L-glutamate, EC 3.4.11.23
   L-alanyl-L-glutamate + H2O <=> L-alanine + L-glutamate  (cytosol)
   Genes: (ERR2221259.contigs.RAST.CDS.743 or ERR2221259.contigs.RAST.CDS.3290) or ERR2221259.contigs.RAST.CDS.1259 or (ERR2221259.contigs.RAST.CDS.1975 or ERR2221259.contigs.RAST.CDS.236) or ERR2221259.contigs.RAST.CDS.2361 or ERR2221259.contigs.RAST.CDS.2361

4. Hydrolysis of L-alanylglycine, EC 3.4.11.23
   L-alanylglycine + H2O <=> L-alanine + Glycine  (cytosol)
   Genes: (ERR2221259.contigs.RAST.CDS.743 or ERR2221259.contigs.RAST.CDS.3290) or ERR2221259.contigs.RAST.CDS.1259 or (ERR2221259.contigs.RAST.CDS.236 or ERR2221259.contigs.RAST.CDS.1975) or ERR2221259.contigs.RAST.CDS.2361 or ERR2221259.contigs.RAST.CDS.2361

5. Hydrolysis of L-alanyl-L-histidine, EC 3.4.11.23
   L-alanyl-L-histidine + H2O <=> L-alanine + L-histidine  (cytosol)
   Genes: (ERR2221259.contigs.RAST.CDS.3290 or ERR2221259.contigs.RAST.CDS.743) or ERR2221259.contigs.RAST.CDS.1259 or (ERR2221259.contigs.RAST.CDS.1975 or ERR2221259.contigs.RAST.CDS.236) or ERR2221259.contigs.RAST.CDS.2361 or ERR2221259.contigs.RAST.CDS.2361

6. Hydrolysis of L-alanyl-L-leucine, EC 3.4.11.23
   L-alanyl-L-leucine + H2O <=> L-alanine + L-leucine  (cytosol)
   Genes: (ERR2221259.contigs.RAST.CDS.743 or ERR2221259.contigs.RAST.CDS.3290) or ERR2221259.contigs.RAST.CDS.1259 or (ERR2221259.contigs.RAST.CDS.236 or ERR2221259.contigs.RAST.CDS.1975) or ERR2221259.contigs.RAST.CDS.2361 or ERR2221259.contigs.RAST.CDS.2361

7. Hydrolysis of L-alanyl-L-threonine, EC 3.4.11.23
   L-alanyl-L-threonine + H2O <=> L-alanine + L-threonine  (cytosol)
   Genes: (ERR2221259.contigs.RAST.CDS.3290 or ERR2221259.contigs.RAST.CDS.743) or ERR2221259.contigs.RAST.CDS.1259 or (ERR2221259.contigs.RAST.CDS.1975 or ERR2221259.contigs.RAST.CDS.236) or ERR2221259.contigs.RAST.CDS.2361 or ERR2221259.contigs.RAST.CDS.2361

8. Hydrolysis of L-methionyl-L-alanine, EC 3.4.11.23
   H2O + L-methionyl-L-alanine <=> L-alanine + L-methionine  (cytosol)
   Genes: (ERR2221259.contigs.RAST.CDS.743 or ERR2221259.contigs.RAST.CDS.3290) or ERR2221259.contigs.RAST.CDS.1259 or (ERR2221259.contigs.RAST.CDS.1975 or ERR2221259.contigs.RAST.CDS.236) or ERR2221259.contigs.RAST.CDS.2361 or ERR2221259.contigs.RAST.CDS.2361

9. Hydrolysis of Glycyl-L-methionine, EC 3.4.11.23
   Glycyl-L-methionine + H2O <=> Glycine + L-methionine  (cytosol)
   Genes: (ERR2221259.contigs.RAST.CDS.743 or ERR2221259.contigs.RAST.CDS.3290) or ERR2221259.contigs.RAST.CDS.1259 or (ERR2221259.contigs.RAST.CDS.236 or ERR2221259.contigs.RAST.CDS.1975) or ERR2221259.contigs.RAST.CDS.2361 or ERR2221259.contigs.RAST.CDS.2361

10. Hydrolysis of Glycyl-L-asparagine, EC 3.4.11.23
   Glycyl-L-asparagine + H2O <=> L-asparagine + Glycine  (cytosol)
   Genes: (ERR2221259.contigs.RAST.CDS.743 or ERR2221259.contigs.RAST.CDS.3290) or ERR2221259.contigs.RAST.CDS.1259 or (ERR2221259.contigs.RAST.CDS.1975 or ERR2221259.contigs.RAST.CDS.236) or ERR2221259.contigs.RAST.CDS.2361 or ERR2221259.contigs.RAST.CDS.2361

11. Hydrolysis of Glycyl-L-aspartate, EC 3.4.11.23
   Glycyl-L-aspartate + H2O <=> L-aspartate + Glycine  (cytosol)
   Genes: (ERR2221259.contigs.RAST.CDS.3290 or ERR2221259.contigs.RAST.CDS.743) or ERR2221259.contigs.RAST.CDS.1259 or (ERR2221259.contigs.RAST.CDS.1975 or ERR2221259.contigs.RAST.CDS.236) or ERR2221259.contigs.RAST.CDS.2361 or ERR2221259.contigs.RAST.CDS.2361

12. Hydrolysis of Glycyl-L-glutamine, EC 3.4.11.23
   Glycyl-L-glutamine + H2O <=> L-glutamine + Glycine  (cytosol)
   Genes: (ERR2221259.contigs.RAST.CDS.3290 or ERR2221259.contigs.RAST.CDS.743) or ERR2221259.contigs.RAST.CDS.1259 or (ERR2221259.contigs.RAST.CDS.236 or ERR2221259.contigs.RAST.CDS.1975) or ERR2221259.contigs.RAST.CDS.2361 or ERR2221259.contigs.RAST.CDS.2361

13. Hydrolysis of Glycyl-L-glutamate, EC 3.4.11.23
   Glycyl-L-glutamate + H2O <=> L-glutamate + Glycine  (cytosol)
   Genes: (ERR2221259.contigs.RAST.CDS.743 or ERR2221259.contigs.RAST.CDS.3290) or ERR2221259.contigs.RAST.CDS.1259 or (ERR2221259.contigs.RAST.CDS.1975 or ERR2221259.contigs.RAST.CDS.236) or ERR2221259.contigs.RAST.CDS.2361 or ERR2221259.contigs.RAST.CDS.2361

14. Hydrolysis of Glycylleucine, EC 3.4.11.2
   Glycylleucine + H2O <=> Glycine + L-leucine  (cytosol)
   Genes: (ERR2221259.contigs.RAST.CDS.3290 or ERR2221259.contigs.RAST.CDS.743) or ERR2221259.contigs.RAST.CDS.1259 or (ERR2221259.contigs.RAST.CDS.1975 or ERR2221259.contigs.RAST.CDS.236) or ERR2221259.contigs.RAST.CDS.2361 or ERR2221259.contigs.RAST.CDS.2361

15. Hydrolysis of Glycylphenylalanine, EC 3.4.11.2
   Glycylphenylalanine + H2O <=> Glycine + L-phenylalanine  (cytosol)
   Genes: (ERR2221259.contigs.RAST.CDS.743 or ERR2221259.contigs.RAST.CDS.3290) or ERR2221259.contigs.RAST.CDS.1259 or (ERR2221259.contigs.RAST.CDS.236 or ERR2221259.contigs.RAST.CDS.1975) or ERR2221259.contigs.RAST.CDS.2361 or ERR2221259.contigs.RAST.CDS.2361

16. Hydrolysis of Prolylglycine, EC 3.4.13.18
   Glycylproline + H2O <=> Glycine + L-proline  (cytosol)
   Genes: (ERR2221259.contigs.RAST.CDS.3290 or ERR2221259.contigs.RAST.CDS.743) or ERR2221259.contigs.RAST.CDS.1259 or (ERR2221259.contigs.RAST.CDS.236 or ERR2221259.contigs.RAST.CDS.1975) or ERR2221259.contigs.RAST.CDS.2361 or ERR2221259.contigs.RAST.CDS.2361

17. Hydrolysis of Glycyl-L-tyrosine, EC 3.4.11.23
   Glycyl-L-tyrosine + H2O <=> Glycine + L-tyrosine  (cytosol)
   Genes: (ERR2221259.contigs.RAST.CDS.3290 or ERR2221259.contigs.RAST.CDS.743) or ERR2221259.contigs.RAST.CDS.1259 or (ERR2221259.contigs.RAST.CDS.236 or ERR2221259.contigs.RAST.CDS.1975) or ERR2221259.contigs.RAST.CDS.2361 or ERR2221259.contigs.RAST.CDS.2361

18. Gly-Cys aminopeptidase
   Gly-Cys + H2O => L-cysteine + Glycine  (cytosol)
   Genes: (ERR2221259.contigs.RAST.CDS.3290 or ERR2221259.contigs.RAST.CDS.743) or ERR2221259.contigs.RAST.CDS.1259 or (ERR2221259.contigs.RAST.CDS.236 or ERR2221259.contigs.RAST.CDS.1975) or ERR2221259.contigs.RAST.CDS.2361 or ERR2221259.contigs.RAST.CDS.2361

Subsystem: Peptide metabolism